AGORA2 Campylobacter jejuni subsp jejuni 1997 11: Sulfur metabolism
Organism: Campylobacter jejuni subsp jejuni 1997 11
7 reactions and 10 genes.

1. S-Alkyl-L-cysteine S-oxide alkyl-sulfenate-lyase
   S-Alkyl-L-cysteine S-oxide <=> 2-aminoacrylic acid + Alkyl sulfenate  (cytosol)
   Genes: WP_002855396.1 or CJE23_RS06955

2. thiol-containing-reductant:hydroperoxide oxidoreductase
   2 Aryl thiol + Hydroperoxide <=> H2O + alcohol + Oxidized thiol-containing reductant (R-S-S-R)  (cytosol)
   Genes: WP_002857542.1

3. 2-mercaptoethanesulfonate,acetoacetate:NADP+ oxidoreductase
   Acetoacetate + Coenzyme M + NADP+ <=> CO2 + NADPH + 2-(2-Oxopropylthio)ethanesulfonate  (cytosol)
   Genes: WP_002857228.1

4. Sulfate adenyltransferase, EC 2.7.7.4
   ATP + GTP + H2O + sulfate => 5-adenylyl sulfate(2-) + GDP + phosphate + Diphosphate  (cytosol)
   Genes: CJE23_RS00135 and CJE23_RS00130

5. 3-Phosphoadenylylsulfate:triglucosyl-1-O-alkyl-2-O-acylglycerol 6-sulfotransferase
   alpha-D-Glucosyl-1,6-alpha-D-glucosyl-1,6-alpha-D-glucosyl-1,3-1-O- alkyl-2-O-acylglycerol + Phosphoadenosine phosphosulfate <=> 6-Sulfo-alpha-D-glucosyl-1,6-alpha-D-glucosyl-1,6-alpha-D-glucosyl- 1,3-1-O-alkyl-2-O-acylglycerol + H+ + adenosine 3,5-bismonophosphate(4-)  (cytosol)
   Genes: WP_002856701.1

6. Thioredoxin reductase (EC 1.8.1.9)
   H+ + NADPH + Oxidized thioredoxin <=> NADP+ + Reduced thioredoxin  (cytosol)
   Genes: CJE23_RS03995 or CJE23_RS02095

7. Thiosulfate thiol sulfurtransferase
   2 Reduced glutathione + thiosulfate(2-) <=> Oxidized glutathione + Hydrogen sulfide + Sulfite  (cytosol)
   Genes: CJE23_RS06200

Genes: WP_002855396.1, CJE23_RS06955, WP_002857542.1, WP_002857228.1, CJE23_RS00135, CJE23_RS00130, WP_002856701.1, CJE23_RS03995, CJE23_RS02095, CJE23_RS06200